phospholipid biosynthesis CL(16:1(9Z)/16:1(9Z)/16:1(9Z)/19:0cycv8c) (PW001526)

Organism: Escherichia coli K-12 MG1655
Source: ECMDB

Reactions of these enzymes among the pathway's metabolites:
1. Dihydroxyacetone phosphate + Hydrogen Ion + NADPH => NADP + Glycerol 3-phosphate; enzyme: Glycerol-3-phosphate dehydrogenase [NAD(P)+] (gpsA)
2. DG(19:1(9Z)/18:1(9Z)/0:0) + Hydrogen Ion + Cytidine triphosphate => Pyrophosphate + CDP-DG(19:1(9Z)/18:1(9Z)); enzyme: Phosphatidate cytidylyltransferase (cdsA)
3. CDP-DG(19:1(9Z)/18:1(9Z)) + Glycerol 3-phosphate => Hydrogen Ion + Cytidine monophosphate + PGP(18:1(9Z)/18:1(9Z)); enzyme: CDP-diacylglycerol--glycerol-3-phosphate 3-phosphatidyltransferase (pgsA)
4. Water + PGP(16:1(9Z)/16:1(9Z)) => Phosphate + PG(16:1(9Z)/16:1(9Z)); enzyme: Phosphatidylglycerophosphatase A (pgpA), Phosphatidylglycerophosphatase B (pgpB)

Proteins:
1-acyl-sn-glycerol-3-phosphate acyltransferase (plsC, b3018, P26647); Acyl carrier protein (acpP, b1094, P0A6A8); CDP-diacylglycerol--glycerol-3-phosphate 3-phosphatidyltransferase (pgsA, b1912, P0ABF8); CDP-diacylglycerol--serine O-phosphatidyltransferase (pssA, b2585, P23830); Cardiolipin synthase (cls, b1249, P0A6H8); Cardiolipin synthase C (clsC, b1046, P75919); Glycerol-3-phosphate acyltransferase (plsB, b4041, P0A7A7); Glycerol-3-phosphate dehydrogenase [NAD(P)+] (gpsA, b3608, P0A6S7); Phosphatidate cytidylyltransferase (cdsA, b0175, P0ABG1); Phosphatidylglycerophosphatase A (pgpA, b0418, P18200); Phosphatidylglycerophosphatase B (pgpB, b1278, P0A924); Phosphatidylserine decarboxylase proenzyme (psd, b4160, P0A8K1); Putative cardiolipin synthase ybhO (ybhO, b0789, P0AA84)

Metabolites:
CDP-DG(19:1(9Z)/18:1(9Z)); CL(16:1(9Z)/16:1(9Z)/16:1(9Z)/19:0cycv8c); Carbon dioxide; Coenzyme A; Cytidine monophosphate; Cytidine triphosphate; DG(19:1(9Z)/18:1(9Z)/0:0); Dihydroxyacetone phosphate; Ethanolamine; Glycerol; Glycerol 3-phosphate; Hydrogen ion; L-Serine; LPA(18:1(9Z)/0:0); NADP; NADPH; Octadecenoyl-CoA (N-C18:1CoA); PE(16:1(9Z)/19:iso); PG(16:1(9Z)/16:1(9Z)); PGP(16:1(9Z)/16:1(9Z)); PGP(18:1(9Z)/18:1(9Z)); PS(16:1(9Z)/19:iso); PS(19:iso/18:1(9Z)); Phosphate; Pyrophosphate; Stearoyl-CoA; Water